# Starch and sucrose metabolism - Xylella fastidiosa Hib4
KEGG pathway xfh00500
Organism: Xylella fastidiosa Hib4 (Prokaryotes > Bacteria > other Gammaproteobacteria > Xylella)
Projected from a reference pathway through KEGG orthologs, so not all of it need apply to this organism.
Class: Metabolism > Carbohydrate metabolism

## Reactions
D-Glucose 1-phosphate => UDP-glucose. UTP + D-Glucose 1-phosphate <=> Diphosphate + UDP-glucose (R00289, EC 2.7.7.9). Catalysed by UTP--glucose-1-phosphate uridylyltransferase: galU (XFHB_02990).
D-Glucose 1-phosphate <=> D-Glucose 6-phosphate (R08639, EC 5.4.2.2). Catalysed by phosphomannomutase / phosphoglucomutase: XFHB_00615, XFHB_01080.
D-Glucose => D-Glucose 6-phosphate. ATP + D-Glucose <=> ADP + D-Glucose 6-phosphate (R00299, EC 2.7.1.2). Catalysed by glucokinase: XFHB_04175, XFHB_10190.
D-Glucose 6-phosphate <=> D-Fructose 6-phosphate (R00771, EC 5.3.1.9). Catalysed by glucose-6-phosphate isomerase: pgi (XFHB_00950).
Cellulose => Cellobiose. Cellulose + H2O <=> Cellulose + Cellobiose (R02886, EC 3.2.1.91). Catalysed by cellulose 1,4-beta-cellobiosidase: XFHB_09335.
Cellobiose => D-Glucose. Cellobiose + H2O <=> 2 D-Glucose (R00306, EC 3.2.1.21). Catalysed by beta-glucosidase: XFHB_01785, XFHB_11105.
Cellulose => Cellodextrin. Cellulose + H2O <=> Cellulose + Cellodextrin (R11307, EC 3.2.1.4). Catalysed by endoglucanase: XFHB_11215, XFHB_12560.
Cellodextrin => Cellobiose + D-Glucose. Cellodextrin + (n-2) H2O <=> (n-2) D-Glucose + Cellobiose (R02887, EC 3.2.1.21). Catalysed by beta-glucosidase: XFHB_01785, XFHB_11105.
Cellodextrin <=> Cellobiose (R11308, EC 3.2.1.4, 3.2.1.91). Catalysed by endoglucanase: XFHB_11215, XFHB_12560; cellulose 1,4-beta-cellobiosidase: XFHB_09335.
D-Fructose => D-Fructose 6-phosphate. ATP + D-Fructose <=> ADP + D-Fructose 6-phosphate (R00760, EC 2.7.1.4). Catalysed by fructokinase: XFHB_07320, XFHB_07855.
beta-D-Glucoside => D-Glucose. beta-D-Glucoside + H2O <=> D-Glucose + ROH (R03527, EC 3.2.1.21). Catalysed by beta-glucosidase: XFHB_01785, XFHB_11105.
